Fusarium_graminearum_carvefungi_after_stoichiometry_correction (JorgeAEP/JorgeEspejel_MasterThesis): (aminomethyl)phosphonate degradation
Organism: Fusarium graminearum
3 reactions and 2 genes.
The model file names no subsystems; reactions are grouped by the subsystem or pathway that their identifiers have in BiGG, VMH, KEGG or MetaCyc, so a group may be only a fragment of its pathway.

reaction | equation | compartment | EC | gene rule | PMID
diphosphate phosphohydrolase (3.6.1.1) | water + diphosphate(3-) -> H+ + 2 hydrogenphosphate | cytosol | 3.6.1.1 | XP_011316170.1 or FGSG_10414 | -
diphosphate phosphohydrolase (3.6.1.1) | water + diphosphate(3-) -> H+ + 2 hydrogenphosphate | mitochondrion | 3.6.1.1 | XP_011316170.1 or FGSG_10414 | -
diphosphate phosphohydrolase (3.6.1.1) | water + diphosphate(3-) -> H+ + 2 hydrogenphosphate | endoplasmic reticulum | 3.6.1.1 | XP_011316170.1 or FGSG_10414 | -